Murein Recycling in an organism or community that the file does not name
Subsystem of SRR9274800.asm1 (Gibbons-Lab/2021_microbiome_course_data), a genome-scale metabolic model of an organism or community that the file does not name. It holds 11 reactions and 8 genes.
The model file names no subsystems; reactions are grouped by the subsystem or pathway that their identifiers have in BiGG, VMH, KEGG or MetaCyc, so a group may be only a fragment of its pathway.

reaction | equation | compartment | EC | gene rule | PMID
ALAALAD: D-alanine-D-alanine dipeptidase | D-Alanyl-D-alanine + H2O => 2 D-Alanine | cytosol | 3.4.13.22 | k141_41_96 | -
MDDEP2pp: Murein D,D-endopeptidase (murein3px4p) (periplasm) | H2O + Two disacharide linked murein units, tripeptide crosslinked tetrapeptide (A2pm->D-ala) (middle of chain) => Two linked disacharide tetrapeptide and tripeptide murein units (uncrosslinked, middle of chain) | periplasm | - | - | -
MLTGY2pp: Murein lytic transglycosylase (murein4p3p) (periplasm) | Two linked disacharide tetrapeptide and tripeptide murein units (uncrosslinked, middle of chain) => N-Acetyl-D-glucosamine(anhydrous)N-Acetylmuramyl-tripeptide + N-Acetyl-D-glucosamine(anhydrous)N-Acetylmuramyl-tetrapeptide | periplasm | - | - | -
AGM3PApp: N-Acetyl-D-glucosamine(anhydrous)N-Acetylmuramyl-tripeptide amidase (periplasm) | N-Acetyl-D-glucosamine(anhydrous)N-Acetylmuramyl-tripeptide + H2O => L-alanine-D-glutamate-meso-2,6-diaminoheptanedioate + N-Acetyl-D-glucosamine(anhydrous)N-Acetylmuramic acid | periplasm | - | - | -
3PEPTabcpp: Tripeptide (LalaDgluMdap) transport via ABC system (periplasm) | L-alanine-D-glutamate-meso-2,6-diaminoheptanedioate [periplasm] + ATP [cytosol] + H2O [cytosol] => L-alanine-D-glutamate-meso-2,6-diaminoheptanedioate [cytosol] + ADP [cytosol] + H+ [cytosol] + Phosphate [cytosol] | several | - | k141_34_100 or (k141_34_100 and k141_63_15) or (k141_34_100 and k141_34_62 and k141_54_34) or (k141_34_100 and k141_54_34 and k141_63_15) or (k141_34_100 and k141_63_14 and k141_63_15) or (k141_54_34 and k141_63_15 and k141_63_18) | -
UM3PL: UDP-N-acetylmuramate:L-alanyl-gamma-D-glutamyl-meso-diaminopimelate ligase | L-alanine-D-glutamate-meso-2,6-diaminoheptanedioate + ATP + UDP-N-acetylmuramate => ADP + H+ + Phosphate + UDP-N-acetylmuramoyl-L-alanyl-D-gamma-glutamyl-meso-2,6-diaminopimelate | cytosol | - | k141_13_34 | -
AGM4PApp: N-Acetyl-D-glucosamine(anhydrous)N-Acetylmuramyl-tetrapeptide amidase (periplasm) | N-Acetyl-D-glucosamine(anhydrous)N-Acetylmuramyl-tetrapeptide + H2O => L-alanine-D-glutamate-meso-2,6-diaminoheptanedioate-D-alanine + N-Acetyl-D-glucosamine(anhydrous)N-Acetylmuramic acid | periplasm | - | - | -
4PCPpp: Tetrapeptide L,D-carboxypeptidase (periplasm) | L-alanine-D-glutamate-meso-2,6-diaminoheptanedioate-D-alanine + H2O => L-alanine-D-glutamate-meso-2,6-diaminoheptanedioate + D-Alanine | periplasm | - | - | -
4PEPTabcpp: Tetrapeptide (LalaDgluMdapDala) transport via ABC system (periplasm) | L-alanine-D-glutamate-meso-2,6-diaminoheptanedioate-D-alanine [periplasm] + ATP [cytosol] + H2O [cytosol] => L-alanine-D-glutamate-meso-2,6-diaminoheptanedioate-D-alanine [cytosol] + ADP [cytosol] + H+ [cytosol] + Phosphate [cytosol] | several | - | k141_34_100 or (k141_34_100 and k141_63_15) or (k141_34_100 and k141_34_62 and k141_63_14) or (k141_34_100 and k141_63_14 and k141_63_15) or (k141_63_14 and k141_63_15 and k141_63_18) | -
UM4PL: UDP-N-acetylmuramate:L-alanyl-gamma-D-glutamyl-meso-diaminopimelate-D-alanine ligase | L-alanine-D-glutamate-meso-2,6-diaminoheptanedioate-D-alanine + ATP + UDP-N-acetylmuramate => ADP + H+ + Phosphate + UDP-N-acetylmuramoyl-L-alanyl-D-gamma-glutamyl-meso-2,6-diaminopimelate-D-alanine | cytosol | - | k141_13_34 | -
UM4PCP: UDP-N-acetylmuramoyl-L-alanyl-D-gamma-glutamyl-meso-2,6-diaminopimelate-D-alanine L,D-carboxypeptidase | H2O + UDP-N-acetylmuramoyl-L-alanyl-D-gamma-glutamyl-meso-2,6-diaminopimelate-D-alanine => D-Alanine + UDP-N-acetylmuramoyl-L-alanyl-D-gamma-glutamyl-meso-2,6-diaminopimelate | cytosol | - | - | -

Genes: k141_34_100, k141_63_15, k141_34_62, k141_54_34, k141_63_14, k141_63_18, k141_41_96, k141_13_34